Cell wall biosynthesis in Erysipelotrichaceae bacterium 21 3
Subsystem of AGORA2 Erysipelotrichaceae bacterium 21 3, a genome-scale metabolic model of Erysipelotrichaceae bacterium 21 3, version 2.01. It holds 39 reactions and 26 genes.

1. CDP-glycerol polyglycerophosphate glycerophosphotransferase (CDPGLYCGPT)
   N-Acetyl-beta-D-mannosaminyl-1,4-N-acetyl-D- glucosaminyldiphosphoundecaprenol + 45 CDPglycerol ⇌ 45 CMP + 45 H+ + Prenol-45n teichoic acid  (cytosol)

2. D-alanine-polyphosphoribitol ligase (ALAPGPL)
   45 D-alanine + 45 ATP + Prenol-45n teichoic acid → 45 AMP + 45 H2O + 45 Diphosphate + Prenol-45n teichoic acid-alanine substituted  (cytosol)

3. Teichoic acid D-alanine substituted export (TECAAE)
   Peptidoglycan polymer (n-1 subunits) + Prenol-45n teichoic acid-alanine substituted ⇌ glycerol teichoic acid (n=45), linked, D-ala substituted + Undecaprenyl phosphate  (cytosol)
   Genes: HMPREF0982_RS16630 and (HMPREF0982_RS16625 or HMPREF0982_RS14135)

4. UDP-N-acetylglucosamine:undecaprenylphosphate N-acetylglucosamine -1-phosphate transferase (ACGAMT), EC 2.7.8.33
   UDP-N-acetyl-alpha-D-glucosamine(2-) + Undecaprenyl phosphate → UMP + Undecaprenyl diphospho N-acetyl-glucosamine  (cytosol)
   Genes: HMPREF0982_RS09800

5. Minor teichoic acid synthesis (n=30) (TECA4S)
   H2O + 30 UDP-N-acetyl-D-galactosamine(2-) + 30 UDPglucose ⇌ minor teichoic acid (acetylgalactosamine glucose phosphate, n=30) + 30 UDP + 30 UMP  (cytosol)

6. phospho-N-acetylmuramoyl-pentapeptide-transferase (gamma-glutamate) (PAPPT2), EC 2.7.8.13
   UDP-N-acetylmuramoyl-L-alanyl-gamma-D-glutamyl-L-lysyl-D-alanyl-D-alanine + Undecaprenyl phosphate → Undecaprenyl-diphospho-N-acetylmuramoyl-L-alanyl-gamma-D-glutamyl-L-lysyl-D-alanyl-D-alanine + UMP  (cytosol)
   Genes: HMPREF0982_RS17275

7. UDP-N-acetylglucosamine-N-acetylmuramyl-(pentapeptide)pyrophosphoryl-undecaprenol N-acetylglucosamine transferase (UAGPT2), EC 2.4.1.227
   Undecaprenyl-diphospho-N-acetylmuramoyl-L-alanyl-gamma-D-glutamyl-L-lysyl-D-alanyl-D-alanine + UDP-N-acetyl-alpha-D-glucosamine(2-) → H+ + Undecaprenyl-diphospho-N-acetylmuramoyl-(N-acetylglucosamine)-L-alanyl-gamma-D-glutamyl-L-lysyl-D-alanyl-D-alanine + UDP  (cytosol)
   Genes: HMPREF0982_RS20705

8. glutamine synthetase (uaaGgla) (GLNSP2), EC 6.3.1.2
   ATP + Ammonium + Undecaprenyl-diphospho-N-acetylmuramoyl-(N-acetylglucosamine)-L-alanyl-gamma-D-glutamyl-L-lysyl-D-alanyl-D-alanine → ADP + H+ + phosphate + Undecaprenyl-diphospho-N-acetylmuramoyl-(N-acetylglucosamine)-L-alanyl-D-isoglutaminyl-L-lysyl-D-alanyl-D-alanine  (cytosol)
   Genes: HMPREF0982_RS01275 or HMPREF0982_RS00330

9. phospho-N-acetylmuramoyl-pentapeptide-transferase (meso-2,6-diaminopimelate) (PAPPT3), EC 2.7.8.13
   Undecaprenyl phosphate + UDP-N-acetylmuramoyl-L-alanyl-D-glutamyl-meso-2,6-diaminopimeloyl-D-alanyl-D-alanine → Undecaprenyl-diphospho-N-acetylmuramoyl-L-alanyl-D-glutamyl-meso-2,6-diaminopimeloyl-D-alanyl-D-alanine + UMP  (cytosol)
   Genes: HMPREF0982_RS17275

10. UDP-N-acetylglucosamine-N-acetylmuramyl-(pentapeptide)pyrophosphoryl-undecaprenol N-acetylglucosamine transferase (UAGPT3), EC 2.4.1.227
   UDP-N-acetyl-alpha-D-glucosamine(2-) + Undecaprenyl-diphospho-N-acetylmuramoyl-L-alanyl-D-glutamyl-meso-2,6-diaminopimeloyl-D-alanyl-D-alanine → H+ + Undecaprenyl-diphospho-N-acetylmuramoyl-(N-acetylglucosamine)-L-ala-D-glu-meso-2,6-diaminopimeloyl-D-ala-D-ala + UDP  (cytosol)
   Genes: HMPREF0982_RS20705

11. glutamine synthetase (uaagmda) (GLNSP3), EC 6.3.1.2
   ATP + Ammonium + Undecaprenyl-diphospho-N-acetylmuramoyl-(N-acetylglucosamine)-L-ala-D-glu-meso-2,6-diaminopimeloyl-D-ala-D-ala → ADP + H+ + phosphate + Undecaprenyl-diphospho-N-acetylmuramoyl-(N-acetylglucosamine)-L-alanyl-D-glutaminyl-meso-2,6-diaminopimeloyl-D-alanyl-D-alanine  (cytosol)
   Genes: HMPREF0982_RS00330 or HMPREF0982_RS01275

12. Peptidoglycan subunit synthesis (PEPGLY)
   Peptidoglycan polymer (n-1 subunits) + H+ + Undecaprenyl-diphospho-N-acetylmuramoyl-(N-acetylglucosamine)-L-ala-D-glu-meso-2,6-diaminopimeloyl-D-ala-D-ala → Peptidoglycan polymer (n subunits) + CO2 + Undecaprenyl diphosphate  (cytosol)
   Genes: HMPREF0982_RS12510 or HMPREF0982_RS01125 or HMPREF0982_RS01135 or HMPREF0982_RS20000

13. undecaprenyl-diphosphatase (UDCPDP), EC 3.6.1.27
   H2O + Undecaprenyl diphosphate → H+ + phosphate + Undecaprenyl phosphate  (cytosol)
   Genes: HMPREF0982_RS01940 or HMPREF0982_RS17265

14. Teichoic acid glucose substituted export (TECAGE)
   Peptidoglycan polymer (n-1 subunits) + Prenol-45n teichoic acid-glucose substituted ⇌ glycerol teichoic acid (n=45), linked, glucose substituted + Undecaprenyl phosphate  (cytosol)
   Genes: (HMPREF0982_RS14135 or HMPREF0982_RS16625) and HMPREF0982_RS16630

15. Teichoic acid unsubstituted export (TECAUE)
   Peptidoglycan polymer (n-1 subunits) + Prenol-45n teichoic acid ⇌ glycerol teichoic acid (n=45), linked, unsubstituted + Undecaprenyl phosphate  (cytosol)
   Genes: (HMPREF0982_RS16625 or HMPREF0982_RS14135) and HMPREF0982_RS16630

16. Polyglycerol-phosphate alpha-glucosyltransferase (PGPGT)
   Prenol-45n teichoic acid + 45 UDPglucose ⇌ 45 H+ + Prenol-45n teichoic acid-glucose substituted + 45 UDP  (cytosol)

17. glucosamine-1-phosphate N-acetyltransferase (G1PACT), EC 2.3.1.157
   Acetyl-CoA + D-Glucosamine 1-phosphate → N-Acetyl-D-glucosamine 1-phosphate + CoA + H+  (cytosol)
   Genes: HMPREF0982_RS11700 and HMPREF0982_RS11700

18. glutamine synthetase (uaaAgld) (GLNSP1), EC 6.3.1.2
   ATP + Ammonium + Undecaprenyl-diphospho-N-acetylmuramoyl-(N-acetylglucosamine)-L-alanyl-D-glutamyl-L-lysyl-D-alanyl-D-alanine → ADP + H+ + phosphate + Undecaprenyl-diphospho-N-acetylmuramoyl-(N-acetylglucosamine)-L-alanyl-D-glutaminyl-L-lysyl-D-alanyl-D-alanine  (cytosol)
   Genes: HMPREF0982_RS00330 or HMPREF0982_RS01275

19. Hexadecanoyl(palmitoyl)-glycerol-3-phosphate O-acyltransferase (HDG3PACT)
   Glycerol 3-phosphate + fa6coa,Iso-C16:0 CoA Isohexadecanoyl-CoA ⇌ 1-hexadecanoyl-sn-glycerol 3-phosphate + CoA  (cytosol)
   Genes: unknown gene and HMPREF0982_RS14190

20. phosphoglucosamine mutase (PGAMT), EC 5.4.2.10
   D-Glucosamine 1-phosphate ⇌ D-Glucosamine 6-phosphate  (cytosol)
   Genes: HMPREF0982_RS19100

21. Stearoyl-glycerol-3-phosphate O-acyltransferase (SGAT)
   Glycerol 3-phosphate + Stearoyl-CoA (n-C18:0CoA) → 1-octadecanoyl-sn-glycerol 3-phosphate + CoA  (cytosol)
   Genes: HMPREF0982_RS14190 and unknown gene

22. Tetradecanoyl-CoA(myristoyl)-glycerol-3-phosphate O-acyltransferase (TDG3PACT)
   Glycerol 3-phosphate + Tetradecanoyl-CoA (n-C14:0CoA) ⇌ 1-tetradecanoyl-sn-glycerol 3-phosphate + CoA  (cytosol)
   Genes: unknown gene and HMPREF0982_RS14190

23. DTDP-4-Dehydrorhamnose 3, 5-Epimerase (TDPDRE), EC 5.1.3.13
   dTDP-4-dehydro-6-deoxy-alpha-D-glucose(2-) → dTDP-4-dehydro-6-deoxy-L-mannose(2-)  (cytosol)
   Genes: HMPREF0982_RS21040

24. myristoyl-lipoteichoic acid synthesis (n=24), linked, N-acetylglucosamine substituted (TECA5S140), EC 2.7.8.-
   Myristoyllipoteichoic acid (n=24), linked, unsubstituted + 24 UDP-N-acetyl-alpha-D-glucosamine(2-) ⇌ 24 H+ + Myristoyllipoteichoic acid (n=24), linked, N-acetyl-D-glucosamine + 24 UDP  (cytosol)
   Genes: HMPREF0982_RS09800

25. palmitoyl-lipoteichoic acid synthesis (n=24), linked, N-acetylglucosamine substituted (TECA5S160), EC 2.7.8.-
   Palmitoyllipoteichoic acid (n=24), linked, unsubstituted + 24 UDP-N-acetyl-alpha-D-glucosamine(2-) ⇌ 24 H+ + Palmitoyllipoteichoic acid (n=24), linked, N-acetyl-D-glucosamine + 24 UDP  (cytosol)
   Genes: HMPREF0982_RS09800

26. stearoyl-lipoteichoic acid synthesis (n=24), linked, N-acetylglucosamine substituted (TECA5S180), EC 2.7.8.-
   Stearoyllipoteichoic acid (n=24), linked, unsubstituted + 24 UDP-N-acetyl-alpha-D-glucosamine(2-) ⇌ 24 H+ + Stearoyllipoteichoic acid (n=24), linked, N-acetyl-D-glucosamine + 24 UDP  (cytosol)
   Genes: HMPREF0982_RS09800

27. anteisopentadecanoyl-lipoteichoic acid synthesis (n=24), linked, N-acetylglucosamine substituted (TECA5SAI15), EC 2.7.8.-
   Anteisopentadecanoyllipoteichoic acid (n=24), linked, unsubstituted + 24 UDP-N-acetyl-alpha-D-glucosamine(2-) ⇌ Anteisopentadecanoyllipoteichoic acid (n=24), linked, N-acetyl-D-glucosamine + 24 H+ + 24 UDP  (cytosol)
   Genes: HMPREF0982_RS09800

28. anteisoheptadecanoyl-lipoteichoic acid synthesis (n=24), linked, N-acetylglucosamine substituted (TECA5SAI17), EC 2.7.8.-
   Anteisoheptadecanoyllipoteichoic acid (n=24), linked, unsubstituted + 24 UDP-N-acetyl-alpha-D-glucosamine(2-) ⇌ Anteisoheptadecanoyllipoteichoic acid (n=24), linked, N-acetyl-D-glucosamine + 24 H+ + 24 UDP  (cytosol)
   Genes: HMPREF0982_RS09800

29. isotetradecanoyl-lipoteichoic acid synthesis (n=24), linked, N-acetylglucosamine substituted (TECA5SI14), EC 2.7.8.-
   Isotetradecanoyllipoteichoic acid (n=24), linked, unsubstituted + 24 UDP-N-acetyl-alpha-D-glucosamine(2-) ⇌ 24 H+ + Isotetradecanoyllipoteichoic acid (n=24), linked, N-acetyl-D-glucosamine + 24 UDP  (cytosol)
   Genes: HMPREF0982_RS09800

30. isopentadecanoyl-lipoteichoic acid synthesis (n=24), linked, N-acetylglucosamine substituted (TECA5SI15), EC 2.7.8.-
   Isopentadecanoyllipoteichoic acid (n=24), linked, unsubstituted + 24 UDP-N-acetyl-alpha-D-glucosamine(2-) ⇌ 24 H+ + Isopentadecanoyllipoteichoic acid (n=24), linked, N-acetyl-D-glucosamine + 24 UDP  (cytosol)
   Genes: HMPREF0982_RS09800

31. isohexadecanoyl-lipoteichoic acid synthesis (n=24), linked, N-acetylglucosamine substituted (TECA5SI16), EC 2.7.8.-
   Isohexadecanoyllipoteichoic acid (n=24), linked, unsubstituted + 24 UDP-N-acetyl-alpha-D-glucosamine(2-) ⇌ 24 H+ + Isohexadecanoyllipoteichoic acid (n=24), linked, N-acetyl-D-glucosamine + 24 UDP  (cytosol)
   Genes: HMPREF0982_RS09800

32. isoheptadecanoyl-lipoteichoic acid synthesis (n=24), linked, N-acetylglucosamine substituted (TECA5SI17), EC 2.7.8.-
   Isoheptadecanoyllipoteichoic acid (n=24), linked, unsubstituted + 24 UDP-N-acetyl-alpha-D-glucosamine(2-) ⇌ 24 H+ + Isoheptadecanoyllipoteichoic acid (n=24), linked, N-acetyl-D-glucosamine + 24 UDP  (cytosol)
   Genes: HMPREF0982_RS09800

33. UDP-N-acetylenolpyruvoylglucosamine reductase (UAPGR), EC 1.1.1.158
   H+ + NADPH + UDP-N-acetyl-3-O-(1-carboxyvinyl)-D-glucosamine → NADP+ + UDP-N-acetylmuramate  (cytosol)
   Genes: HMPREF0982_RS20700 or HMPREF0982_RS20275

34. UDP-N-acetylmuramoyl-L-alanine synthetase (UAMAS), EC 6.3.2.8
   L-alanine + ATP + UDP-N-acetylmuramate → ADP + H+ + phosphate + UDP-N-acetylmuramoyl-L-alanine  (cytosol)
   Genes: HMPREF0982_RS00740

35. UDP-N-acetylmuramoyl-L-alanyl-D-glutamate synthetase (UAMAGS), EC 6.3.2.9
   ATP + D-Glutamate + UDP-N-acetylmuramoyl-L-alanine → ADP + H+ + phosphate + UDP-N-acetylmuramoyl-L-alanyl-D-glutamate  (cytosol)
   Genes: HMPREF0982_RS17270

36. UDP-N-acetylmuramoyl-L-alanyl-D-glutamyl-meso-2,6-diaminopimelate synthetase (UAAGDS), EC 6.3.2.13
   meso-2,6-Diaminoheptanedioate + ATP + UDP-N-acetylmuramoyl-L-alanyl-D-glutamate → ADP + H+ + phosphate + UDP-N-acetylmuramoyl-L-alanyl-D-gamma-glutamyl-meso-2,6-diaminopimelate  (cytosol)
   Genes: HMPREF0982_RS17280 or HMPREF0982_RS14315

37. UDP-N-acetylmuramoyl-L-alanyl-D-glutamyl-meso-2,6-diaminopimeloyl-D-alanyl-D-alanine synthetase (UGMDDS), EC 6.3.2.15
   D-Alanyl-D-alanine + ATP + UDP-N-acetylmuramoyl-L-alanyl-D-gamma-glutamyl-meso-2,6-diaminopimelate → ADP + H+ + phosphate + UDP-N-acetylmuramoyl-L-alanyl-D-glutamyl-meso-2,6-diaminopimeloyl-D-alanyl-D-alanine  (cytosol)

38. Undecaprenyl diphosphate synthase (UDCPDPS), EC 2.5.1.31
   Farnesyl diphosphate + 8 Isopentenyl diphosphate → 8 Diphosphate + Undecaprenyl diphosphate  (cytosol)
   Genes: HMPREF0982_RS00855

39. URFGTT, EC 2.1.1.-
   2-Octaprenyl-6-methoxy-1,4-benzoquinone + S-Adenosyl-L-methionine → 2-Octaprenyl-3-methyl-6-methoxy-1,4-benzoquinone + S-Adenosyl-L-homocysteine + H+  (cytosol)
   Genes: HMPREF0982_RS16100